One subsystem of myb71 (jotech/gapseq), a genome-scale metabolic model of an organism or community that the file does not name: 18 reactions and 3 genes.

1. Tryptamine:oxygen oxidoreductase(deaminating)(flavin-containing), EC 1.4.3.4
   H2O + O2 + Tryptamine → H2O2 + NH3 + Indoleacetaldehyde  (cytosol)
   Genes: MYb71_1_254 or MYb71_2_1048 or MYb71_2_970

2. Tyramine:oxygen oxidoreductase(deaminating)(flavin-containing), EC 1.4.3.4
   H2O + O2 + Tyramine → H2O2 + NH3 + 4-Hydroxyphenylacetaldehyde  (cytosol)
   Genes: MYb71_1_254 or MYb71_2_1048 or MYb71_2_970

3. Aminoacetone:oxygen oxidoreductase(deaminating)(flavin-containing), EC 1.4.3.4
   H2O + O2 + Aminoacetone → H2O2 + NH3 + 2-Oxopropanal  (cytosol)
   Genes: MYb71_1_254 or MYb71_2_1048 or MYb71_2_970

4. 4-[(1R)-2-Amino-1-hydroxyethyl]-1,2-benzenediol:oxygen oxidoreductase(deaminating)(flavin-containing), EC 1.4.3.4
   H2O + O2 + Arterenol → H2O2 + NH3 + 3,4-Dihydroxymandelaldehyde  (cytosol)
   Genes: MYb71_1_254 or MYb71_2_1048 or MYb71_2_970

5. Phenethylamine:oxygen oxidoreductase (deaminating), EC 1.4.3.4
   H2O + O2 + Phenethylamine → H2O2 + NH3 + alpha-Tolualdehyde  (cytosol)
   Genes: MYb71_1_254 or MYb71_2_1048 or MYb71_2_970

6. 5-Hydroxytryptamine:oxygen oxidoreductase(deaminating)(flavin-containing), EC 1.4.3.4
   H2O + O2 + Serotonin → H2O2 + NH3 + 5-Hydroxyindoleacetaldehyde  (cytosol)
   Genes: MYb71_1_254 or MYb71_2_1048 or MYb71_2_970

7. 4-[(1R)-1-Hydroxy-2-(methylamino)ethyl]-1,2-benzenediol:oxygen oxidoreductase(deaminating)(flavin-containing), EC 1.4.3.4
   H2O + O2 + L-Adrenaline → H2O2 + 3,4-Dihydroxymandelaldehyde + Methanamine  (cytosol)
   Genes: MYb71_1_254 or MYb71_2_1048 or MYb71_2_970

8. N-Acetylputrescine:oxygen oxidoreductase(deaminating)(flavin-containing), EC 1.4.3.4
   H2O + O2 + N-Acetylputrescine → H2O2 + NH3 + N4-Acetylaminobutanal  (cytosol)
   Genes: MYb71_1_254 or MYb71_2_1048 or MYb71_2_970

9. 4-(2-Aminoethyl)-1,2-benzenediol:oxygen oxidoreductase(deaminating)(flavin-containing), EC 1.4.3.4
   H2O + O2 + Dopamine → H2O2 + NH3 + Protocatechuatealdehyde  (cytosol)
   Genes: MYb71_1_254 or MYb71_2_1048 or MYb71_2_970

10. N-Methylhistamine:oxygen oxidoreductase (deaminating) (copper-containing), EC 1.4.3.4
   H2O + O2 + 3-Methylhistamine → H2O2 + NH3 + Methylimidazoleacetaldehyde  (cytosol)
   Genes: MYb71_1_254 or MYb71_2_1048 or MYb71_2_970

11. 3-Methoxytyramine:oxygen oxidoreductase (deaminating) (copper-containing), EC 1.4.3.4
   H2O + O2 + 3-Methoxytyramine → H2O2 + NH3 + 3-Methoxy-4-hydroxyphenylacetaldehyde  (cytosol)
   Genes: MYb71_1_254 or MYb71_2_1048 or MYb71_2_970

12. L-Normetanephrine:oxygen oxidoreductase (deaminating) (copper-containing), EC 1.4.3.4
   H2O + O2 + L-Normetanephrine → H2O2 + NH3 + 3-Methoxy-4-hydroxyphenylglycolaldehyde  (cytosol)
   Genes: MYb71_1_254 or MYb71_2_1048 or MYb71_2_970

13. L-Metanephrine:oxygen oxidoreductase (deaminating) (flavin-containing), EC 1.4.3.4
   H2O + O2 + L-Metanephrine → H2O2 + Methanamine + 3-Methoxy-4-hydroxyphenylglycolaldehyde  (cytosol)
   Genes: MYb71_1_254 or MYb71_2_1048 or MYb71_2_970

14. 3-Hydroxykynurenamine:oxygen oxidoreductase(deaminating)(flavin-containing), EC 1.4.3.4
   O2 + 3-Hydroxykynurenamine → H2O2 + NH3 + Quinoline-4,8-diol  (cytosol)
   Genes: MYb71_1_254 or MYb71_2_1048 or MYb71_2_970

15. 5-Hydroxykynurenamine:oxygen oxidoreductase(deaminating)(flavin-containing), EC 1.4.3.4
   O2 + 5-Hydroxykynurenamine → H2O2 + NH3 + Quinoline-4,6-diol  (cytosol)
   Genes: MYb71_1_254 or MYb71_2_1048 or MYb71_2_970

16. didemethylcitalopram:oxygen oxidoreductase(deaminating)(flavin-containing), EC 1.4.3.4
   H2O + O2 + Didemethylcitalopram → H2O2 + NH3 + Citalopram aldehyde  (cytosol)
   Genes: MYb71_1_254 or MYb71_2_1048 or MYb71_2_970

17. Citalopram:oxygen oxidoreductase(deaminating)(flavin-containing), EC 1.4.3.4
   H2O + O2 + Citalopram → H2O2 + Citalopram aldehyde + (CH3)2NH  (cytosol)
   Genes: MYb71_1_254 or MYb71_2_1048 or MYb71_2_970

18. Demethylcitalopram:oxygen oxidoreductase(deaminating)(flavin-containing), EC 1.4.3.4
   H2O + O2 + Demethylcitalopram → H2O2 + Methanamine + Citalopram aldehyde  (cytosol)
   Genes: MYb71_1_254 or MYb71_2_1048 or MYb71_2_970

Subsystem: L-tryptophan degradation VI (via tryptamine)